Model Exported from COBRA Toolbox (emilpaulitz/PCM): MetaCyc:glyoxylate cycle
Organism: an organism or community that the file does not name
5 reactions and 2 genes.

1. (S)-malate:NAD+ oxidoreductase, EC 1.1.1.37
   Malate + NAD+ => NADH + Oxaloacetate + H+, proton  (chloroplast)
   Genes: ATAre_2_3G42910

2. (S)-malate:NAD+ oxidoreductase (reversible), EC 1.1.1.37
   NADH + Oxaloacetate + H+, proton => Malate + NAD+  (chloroplast)
   Genes: ATAre_2_3G42910

3. acetyl-CoA:oxaloacetate C-acetyltransferase (thioester-hydrolysing), EC 2.3.3.1, 2.3.3.3, 2.3.3.5, 2.3.3.16
   H2O, water + [FA0705] CoA 2:0 [Acetyl coenzyme A] + Oxaloacetate => H+, proton + Citrate + CoA  (chloroplast)

4. citrate hydro-lyase (cis-aconitate-forming), EC 4.2.1.3
   Citrate => H2O, water + cis-Aconitate  (chloroplast)
   Genes: ATAre_2_2G13680

5. citrate hydro-lyase (cis-aconitate-forming) (reversible), EC 4.2.1.3
   H2O, water + cis-Aconitate => Citrate  (chloroplast)
   Genes: ATAre_2_2G13680